One subsystem of Arnold2014_WT_cold_Loopless_Cyclic (HAHerrmann/FluxSamplingCol0Fum2), a genome-scale metabolic model of Arabidopsis thaliana: 7 reactions and 17 genes.

1. Thr aldolase, EC 4.1.2.5
   Threonine => Acetaldehyde + Glycine  (cytosol)
   Genes: THA1

2. ACD oxidoreductase, EC 1.2.1.3
   Acetaldehyde + NAD+ + H2O, water => NADH + H+, proton + Acetate  (cytosol)
   Genes: ALDH22A1 or ALDH2C4 or ALDH3F1 or ALDH3H1 or ALDH7B4

3. Catalase, EC 1.11.1.6
   2 Hydrogen peroxide => 2 H2O, water + O2, oxygen  (chloroplast)
   Genes: 4*(CAT3 or CAT1 or CAT2)

4. GCA oxidase, EC 1.1.3.15
   O2, oxygen + Glycolate => Glyoxylate + Hydrogen peroxide  (chloroplast)
   Genes: GOX1 or GOX2

5. Ser:GLX aminotransferase, EC 2.6.1.45
   Glyoxylate + Serine => Glycine + Hydroxypyruvate  (chloroplast)
   Genes: 2*(AGT Closed in the default model.

6. GCEA dehydrogenase, EC 1.1.1.29
   H+, proton + Hydroxypyruvate + NADH => Glycerate + NAD+  (chloroplast)
   Genes: HPR Closed in the default model.

7. Glu:GLX aminotransferase, EC 2.6.1.4
   Glutamate + Glyoxylate => alpha-Ketoglutarate, 2-Oxoglutarate + Glycine  (chloroplast)
   Genes: GGT1 or AOAT2

Subsystem: glycine synthesis